One subsystem of Path2Models BMID000000141567, a genome-scale metabolic model of Burkholderia xenovorans (strain LB400): 18 reactions and 13 genes.
The model assigns no subsystems; reactions are grouped by the KEGG pathway of their KEGG reaction, so a group may be only a fragment of its pathway. Arrows are two-way because the pipeline did not curate directions.

reaction | equation | compartment | EC | gene rule | PMID
Pyridoxamine-5'-phosphate:oxygen oxidoreductase (deaminating) | H2O + pyridoxamine 5'-phosphate(1-) + dioxygen <=> NH4(+) + pyridoxal 5'-phosphate + hydrogen peroxide | intracellular | 1.4.3.5 | Bxe_A0741 or MetaCyc_GJII_3808_MONOMER | -
Pyridoxamine:oxygen oxidoreductase (deaminating) | H2O + dioxygen + pyridoxaminium(1+) <=> NH4(+) + hydrogen peroxide + pyridoxal | intracellular | 1.4.3.5 | Bxe_A0741 | -
ATP:pyridoxal 5'-phosphotransferase | H(+) + pyridoxal 5'-phosphate + ADP <=> ATP + pyridoxal | intracellular | 2.7.1.35 | Bxe_A2936 or MetaCyc_GJII_1545_MONOMER | -
Pyridoxine:oxygen oxidoreductase (deaminating) | dioxygen + pyridoxine <=> hydrogen peroxide + pyridoxal | intracellular | 1.1.3.12, 1.4.3.5 | Bxe_A0741 | -
Pyridoxine:NADP+ 4-oxidoreductase | H(+) + pyridoxal + NADPH <=> pyridoxine + NADP(+) | intracellular | 1.1.1.65 | Bxe_A0741 | -
ATP:pyridoxine 5'-phosphotransferase | H(+) + pyridoxine 5'-phosphate(2-) + ADP <=> ATP + pyridoxine | intracellular | 2.7.1.-, 2.7.1.35 | Bxe_A2936 | -
pyridoxine-5'-phosphate phosphohydrolase | H2O + pyridoxine 5'-phosphate(2-) <=> pyridoxine + phosphate | intracellular | 3.1.3.74 | Bxe_A2936 | -
pyridoxal-5'-phosphate phosphohydrolase | pyridoxal + phosphate <=> pyridoxal 5'-phosphate + H2O | intracellular | 3.1.3.74 | Bxe_A2936 | -
Pyridoxine 5-phosphate:oxygen oxidoreductase | dioxygen + pyridoxine 5'-phosphate(2-) <=> pyridoxal 5'-phosphate + hydrogen peroxide | intracellular | 1.4.3.5 | Bxe_A0741 or MetaCyc_GJII_3808_MONOMER | -
ATP:pyridoxal 5'-phosphotransferase | H(+) + pyridoxamine 5'-phosphate(1-) + ADP <=> ATP + pyridoxaminium(1+) | intracellular | 2.7.1.35 | Bxe_A2936 or MetaCyc_GJII_1545_MONOMER | -
pyridoxamine-5'-phosphate phosphohydrolase | H2O + pyridoxamine 5'-phosphate(1-) <=> pyridoxaminium(1+) + phosphate | intracellular | 3.1.3.74 | Bxe_A2936 | -
pyridoxine 5'-phosphate synthase | H(+) + 2 H2O + pyridoxine 5'-phosphate(2-) + phosphate <=> 3-ammonio-2-oxopropyl phosphate(1-) + 1-deoxy-D-xylulose 5-phosphate(2-) | intracellular | 2.6.99.2 | Bxe_A1088 or MetaCyc_GJII_3454_MONOMER | -
R07406 | 2 H(+) + (2S)-2-amino-3-oxo-4-(phosphonatooxy)butanoate <=> 3-ammonio-2-oxopropyl phosphate(1-) + CO(2) | intracellular | 1.1.1.262 | - | -
O-Phospho-4-hydroxy-L-threonine phospho-lyase (adding water) | H2O + 4-(phosphonooxy)-L-threonine <=> 4-hydroxy-L-threonine + phosphate | intracellular | 4.2.3.1 | Bxe_A2380 | -
NAD-dependent threonine 4-phosphate dehydrogenase | 2 H(+) + NADH(2-) + (2S)-2-amino-3-oxo-4-(phosphonatooxy)butanoate <=> 4-(phosphonooxy)-L-threonine + NAD(+) | intracellular | 1.1.1.262 | Bxe_A4022 or Bxe_B2750 or MetaCyc_GJII_4887_MONOMER or MetaCyc_GJII_446_MONOMER | -
4-phospho-D-erythronate:NAD+ 2-oxidoreductase | H(+) + NADH(2-) + (R)-3-hydroxy-2-oxo-4-(phosphonatoooxy)butanoate <=> 4-O-phosphonato-D-erythronate(3-) + NAD(+) | intracellular | 1.1.1.290 | - | -
D-erythrose 4-phosphate:NAD+ oxidoreductase | H2O + D-erythrose 4-phosphate(2-) + NAD(+) <=> 2 H(+) + NADH(2-) + 4-O-phosphonato-D-erythronate(3-) | intracellular | 1.2.1.72 | - | -
O-Phospho-4-hydroxy-L-threonine:2-oxoglutarate aminotransferase | 2-oxoglutarate + 4-(phosphonooxy)-L-threonine <=> (R)-3-hydroxy-2-oxo-4-(phosphonatoooxy)butanoate + L-glutamate | intracellular | 2.6.1.52 | Bxe_A0976 or MetaCyc_GJII_3569_MONOMER | -

Subsystem: Vitamin B6 metabolism